One subsystem of 2025-01-21-gap-filled-all-sequential (C-CoMP-STC/GEM-mit1002), a genome-scale metabolic model of an organism or community that the file does not name: 11 reactions and 6 genes.
The model file names no subsystems; reactions are grouped by the subsystem or pathway that their identifiers have in BiGG, VMH, KEGG or MetaCyc, so a group may be only a fragment of its pathway.

- CoA + apo-ACP <=> Adenosine 3-5-bisphosphate + ACP in the cytosol. CoA:apo-[acyl-carrier-protein] pantetheinephosphotransferase (EC 2.7.8.7, 2.7.8.-), encoded by 772_gene.
- NADPH + H+ + ALCTT <=> NADP + 2,3-Dihydroxy-isovalerate in the cytosol. 2,3-Dihydroxy-3-methylbutanoate:NADP+ oxidoreductase (isomerizing) (EC 1.1.1.86), encoded by 3924_gene.
- 2,3-Dihydroxy-isovalerate => H2O + 3-Methyl-2-oxobutanoate in the cytosol. 2,3-Dihydroxy-3-methylbutanoate hydro-lyase (EC 4.2.1.9), no gene assigned.
- H2O + 3-Methyl-2-oxobutanoate + 5-10-Methylenetetrahydrofolate <=> Tetrahydrofolate + 2-Dehydropantoate in the cytosol. 5,10-Methylenetetrahydrofolate:3-methyl-2-oxobutanoate hydroxymethyltransferase (EC 2.1.2.11), encoded by 3573_gene.
- NADP + Pantoate <=> NADPH + H+ + 2-Dehydropantoate in the cytosol. (R)-Pantoate:NADP+ 2-oxidoreductase (EC 1.1.1.169), encoded by 1998_gene and 1304_gene.
- ATP + PAN => ADP + H+ + 4-phosphopantothenate in the cytosol. ATP:pantothenate 4'-phosphotransferase (EC 2.7.1.33), no gene assigned.
- 4-phosphopantothenate + ATP + L-Cysteine => (R)-4'-Phosphopantothenoyl-L-cysteine + PPi + AMP + 2 H+ in the cytosol. (R)-4'-Phosphopantothenate:L-cysteine ligase (EC 6.3.2.5, 6.3.2.51), no gene assigned.
- H+ + (R)-4'-Phosphopantothenoyl-L-cysteine => CO2 + Phosphopantetheine in the cytosol. N-[(R)-4'-Phosphopantothenoyl]-L-cysteine carboxy-lyase (EC 4.1.1.36), no gene assigned.
- AMP + 2 H+ + Phosphopantetheine => H2O + Dephospho-CoA in the cytosol. Dephospho-CoA nucleotidohydrolase (EC 3.6.1.9), no gene assigned.
- ATP + Dephospho-CoA => ADP + CoA + H+ in the cytosol. ATP:dephospho-CoA 3'-phosphotransferase (EC 2.7.1.24), encoded by 2909_gene.
- H2O + PAN => beta-Alanine + Pantoate in the cytosol. Pantothenate amidohydrolase (EC 3.5.1.22), no gene assigned.

Subsystem: Pantothenate and CoA biosynthesis